One subsystem of Path2Models BMID000000142202, a genome-scale metabolic model of Chlamydia trachomatis serovar D (strain D-EC): 5 reactions and 6 genes.
The model assigns no subsystems; reactions are grouped by the KEGG pathway of their KEGG reaction, so a group may be only a fragment of its pathway. Arrows are two-way because the pipeline did not curate directions.

1. ATP:L-aspartate 4-phosphotransferase, EC 2.7.2.4
   ATP + L-aspartate(1-) <=> 4-phosphonato-L-aspartic acid(2-) + ADP  (intracellular)
   Genes: CTDEC_0362 or MetaCyc_GJU4_383_MONOMER or MetaCyc_GJU4_713_MONOMER
   KEGG R00480

2. L-Aspartate-4-semialdehyde:NADP+ oxidoreductase (phosphorylating), EC 1.2.1.11
   H(+) + 4-phosphonato-L-aspartic acid(2-) + NADPH <=> L-aspartate 4-semialdehyde + NADP(+) + phosphate  (intracellular)
   Genes: CTDEC_0363 or MetaCyc_GJU4_384_MONOMER
   KEGG R02291

3. L-homoserine:NADP+ oxidoreductase, EC 1.1.1.3
   H(+) + L-aspartate 4-semialdehyde + NADPH <=> L-homoserine zwitterion + NADP(+)  (intracellular)
   Genes: MetaCyc_GJU4_383_MONOMER
   KEGG R01775

4. 5-Methyltetrahydrofolate:L-homocysteine S-methyltransferase, EC 2.1.1.13, 2.1.1.14
   L-methionine zwitterion + (6S)-5,6,7,8-tetrahydrofolate <=> homocysteine zwitterion + 5-methyltetrahydrofolate(2-)  (intracellular)
   KEGG R00946

5. L-cysteate:2-oxoglutarate aminotransferase, EC 2.6.1.1
   2-oxoglutarate + L-cysteate(1-) <=> 3-sulfonatopyruvate(2-) + L-glutamate  (intracellular)
   Genes: MetaCyc_GJU4_672_MONOMER
   KEGG R02433

Genes: CTDEC_0362, MetaCyc_GJU4_383_MONOMER, MetaCyc_GJU4_713_MONOMER, CTDEC_0363, MetaCyc_GJU4_384_MONOMER, MetaCyc_GJU4_672_MONOMER

Subsystem: Cysteine and methionine metabolism